One subsystem of AGORA2 Bacillus cereus Rock3 44, a genome-scale metabolic model of Bacillus cereus Rock3 44, version 2.01: 17 reactions and 26 genes.

reaction | equation | compartment | EC | gene rule | PMID
aldehyde dehydrogenase (aminoacetaldehyde, nad[c]) | Aminoacetaldehyde + H2O + NAD+ <=> Glycine + 2 H+ + NADH | cytosol | 1.2.1.3 | BCERE0022_RS22645 or BCERE0022_RS05300 or BCERE0022_RS13320 or BCERE0022_RS19190 | -
acetaldehyde dehydrogenase (acetylating) | Acetaldehyde + CoA + NAD+ <=> Acetyl-CoA + H+ + NADH | cytosol | 1.2.1.10 | BCERE0022_RS17195 | -
Acetyl-CoA:carbon-dioxide ligase (ADP-forming) | Acetyl-CoA + Carboxybiotin-carboxyl-carrier protein => Holocarboxylase (biotin covalent bound to Lys residue of apoC) + Malonyl-CoA | cytosol | 6.4.1.2 | BCERE0022_RS18435 and BCERE0022_RS18430 | -
phosphotransacetylase | Acetyl-CoA + phosphate <=> Acetyl phosphate + CoA | cytosol | 2.3.1.8 | BCERE0022_RS21825 | -
acetate kinase | Acetate + ATP <=> Acetyl phosphate + ADP | cytosol | 2.7.2.1 | BCERE0022_RS18505 | -
2-Oxogluterate synthase | CO2 + NADH + Succinyl-CoA => 2-Oxoglutarate + CoA + NAD+ | cytosol | 1.2.4.2, 1.8.1.4, 2.3.1.61 | BCERE0022_RS24400 or BCERE0022_RS24405 | -
alcohol dehydrogenase (glycerol) | D-Glyceraldehyde + H+ + NADH <=> Glycerol + NAD+ | cytosol | 1.1.1.1 | BCERE0022_RS17195 or BCERE0022_RS18105 or BCERE0022_RS12625 | -
alcohol dehydrogenase (butanol) | butanol + NAD+ <=> Butanal + H+ + NADH | cytosol | 1.1.1.- | unknown gene and BCERE0022_RS14125 | -
D-Lactate Dehydrogenase | D-lactate + NAD+ <=> H+ + NADH + Pyruvate | cytosol | 1.1.1.28 | - | -
pyruvate formate lyase | CoA + Pyruvate => Acetyl-CoA + Formate | cytosol | 2.3.1.54 | BCERE0022_RS02105 or BCERE0022_RS02110 | -
pyruvate oxidase | H2O + Pyruvate + Ubiquinone-8 => Acetate + CO2 + Ubiquinol-8 | cytosol | 1.2.2.2 | BCERE0022_RS09480 | -
L-Lactate dehydrogenase, irreversible | 2 Ferricytochrome c + L-lactate => 2 Ferrocytochrome C + 2 H+ + Pyruvate | cytosol | - | BCERE0022_RS19490 or BCERE0022_RS20250 or BCERE0022_RS07710 | -
L-Lactate dehydrogenase (ubiquinone) | L-lactate + Ubiquinone-8 => Pyruvate + Ubiquinol-8 | cytosol | 1.1.2.3 | BCERE0022_RS07710 or BCERE0022_RS19490 or BCERE0022_RS20250 | -
L-Lactate dehydrogenase (menaquinone) | L-lactate + Menaquinone 8 => Menaquinol 8 + Pyruvate | cytosol | 1.1.2.3 | BCERE0022_RS07710 or BCERE0022_RS19490 or BCERE0022_RS20250 | -
Malic Enzyme (NADP) | L-malate + NADP+ => CO2 + NADPH + Pyruvate | cytosol | 1.1.1.40 | BCERE0022_RS12180 or BCERE0022_RS18420 or BCERE0022_RS02430 | -
Methylglyoxal Synthase | Dihydroxyacetone phosphate => methylglyoxal + phosphate | cytosol | 4.2.3.3 | BCERE0022_RS06480 | -
Lactoylglutathione Lyase | Reduced glutathione + methylglyoxal => (R)-S-lactoylglutathionate(1-) | cytosol | 4.4.1.5 | BCERE0022_RS12310 or BCERE0022_RS03355 | -

Genes: BCERE0022_RS22645, BCERE0022_RS05300, BCERE0022_RS13320, BCERE0022_RS19190, BCERE0022_RS17195, BCERE0022_RS18435, BCERE0022_RS18430, BCERE0022_RS18505, BCERE0022_RS24400, BCERE0022_RS24405, BCERE0022_RS18105, BCERE0022_RS12625, BCERE0022_RS14125, BCERE0022_RS12310, BCERE0022_RS03355, BCERE0022_RS19490, BCERE0022_RS20250, BCERE0022_RS07710, BCERE0022_RS12180, BCERE0022_RS18420, BCERE0022_RS02430, BCERE0022_RS06480, BCERE0022_RS02105, BCERE0022_RS02110, BCERE0022_RS09480, BCERE0022_RS21825

Subsystem: Pyruvate metabolism